One subsystem of AGORA2 Bacillus subtilis subsp subtilis str SMY, a genome-scale metabolic model of Bacillus subtilis subsp subtilis str SMY, version 2.01: 21 reactions and 14 genes.

1. Carbamoyl-Phosphate Synthase (Glutamine-Hydrolysing), EC 6.3.5.5
   2 ATP + L-glutamine + H2O + Bicarbonate -> 2 ADP + Carbamoyl phosphate + L-glutamate + 2 H+ + phosphate  (cytosol)
   Genes: 535024.3.181_4.peg or 535024.3.182_1.peg or 535024.3.662_4.peg or 535024.3.663_1.peg

2. aspartate carbamoyltransferase, EC 2.1.3.2
   L-aspartate + Carbamoyl phosphate -> N-Carbamoyl-L-aspartate + H+ + phosphate  (cytosol)
   Genes: 535024.3.660_5.peg

3. Dihydroorotase, EC 3.5.2.3
   (S)-dihydroorotate + H2O <-> N-Carbamoyl-L-aspartate + H+  (cytosol)
   Genes: 535024.3.661_6.peg

4. CTP Synthase (Glutamine), EC 6.3.4.2
   ATP + L-glutamine + H2O + UTP -> ADP + CTP + L-glutamate + 2 H+ + phosphate  (cytosol)
   Genes: 535024.3.2937_19.peg

5. Orotidine-5-phosphate pyrophosphate phosphoribosyltransferase, EC 2.4.2.10
   Orotate + 5-Phospho-alpha-D-ribose 1-diphosphate -> Orotidine 5-phosphate + Diphosphate  (cytosol)
   Genes: 535024.3.667_13.peg

6. Orotidine-5-Phosphate Decarboxylase, EC 4.1.1.23
   H+ + Orotidine 5-phosphate -> CO2 + UMP  (cytosol)
   Genes: 535024.3.666_14.peg

7. Uridine Kinase (ATP:Uridine), EC 2.7.1.213, 2.7.1.48
   ATP + Uridine -> ADP + H+ + UMP  (cytosol)
   Genes: SMY_RS14920

8. cytidine kinase (dCTP:Cytidine), EC 2.7.1.48
   Cytidine + dCTP -> CMP + dCDP + H+  (cytosol)
   Genes: SMY_RS14920

9. cytidine kinase (dUTP:Cytidine), EC 2.7.1.48
   Cytidine + dUTP -> CMP + dUDP + H+  (cytosol)
   Genes: SMY_RS14920

10. cytidine kinase (dATP:Cytidine), EC 2.7.1.48
   Cytidine + dATP -> CMP + dADP + H+  (cytosol)
   Genes: SMY_RS14920

11. cytidine kinase (dGTP:Cytidine), EC 2.7.1.48
   Cytidine + dGTP -> CMP + dGDP + H+  (cytosol)
   Genes: SMY_RS14920

12. cytidine kinase (dTTP:Cytidine), EC 2.7.1.48
   Cytidine + dTTP -> CMP + dTDP + H+  (cytosol)
   Genes: SMY_RS14920

13. uridine kinase (GTP:Uridine), EC 2.7.1.48
   GTP + Uridine -> GDP + H+ + UMP  (cytosol)
   Genes: SMY_RS14920

14. uridine kinase (ITP:Uridine), EC 2.7.1.48
   ITP(3-) + Uridine -> H+ + IDP(3-) + UMP  (cytosol)
   Genes: SMY_RS14920

15. uridine kinase (UTP:Uridine), EC 2.7.1.48
   Uridine + UTP -> H+ + UDP + UMP  (cytosol)
   Genes: SMY_RS14920

16. uridine kinase (dCTP:Uridine), EC 2.7.1.48
   dCTP + Uridine -> dCDP + H+ + UMP  (cytosol)
   Genes: SMY_RS14920

17. uridine kinase (dUTP:Uridine), EC 2.7.1.48
   dUTP + Uridine -> dUDP + H+ + UMP  (cytosol)
   Genes: SMY_RS14920

18. uridine kinase (dATP:Uridine), EC 2.7.1.48
   dATP + Uridine -> dADP + H+ + UMP  (cytosol)
   Genes: SMY_RS14920

19. uridine kinase (dGTP:Uridine), EC 2.7.1.48
   dGTP + Uridine -> dGDP + H+ + UMP  (cytosol)
   Genes: SMY_RS14920

20. uridine kinase (dTTP:Uridine), EC 2.7.1.48
   dTTP + Uridine -> dTDP + H+ + UMP  (cytosol)
   Genes: SMY_RS14920

21. yUMP synthetase, EC 4.2.1.70
   alpha-D-Ribose 5-phosphate + uracil <-> H2O + Pseudouridine 5-phosphate  (cytosol)
   Genes: (SMY_RS00895 and SMY_RS09225) or unknown genes and SMY_RS12715 and SMY_RS08610 and unknown genes

Genes: 535024.3.660_5.peg, 535024.3.181_4.peg, 535024.3.182_1.peg, 535024.3.662_4.peg, 535024.3.663_1.peg, 535024.3.2937_19.peg, 535024.3.661_6.peg, 535024.3.666_14.peg, 535024.3.667_13.peg, SMY_RS14920, SMY_RS00895, SMY_RS09225, SMY_RS12715, SMY_RS08610

Subsystem: Pyrimidine synthesis